One subsystem of KBase model GCF_000007125.1, a genome-scale metabolic model of Brucella melitensis bv. 1 str. 16M: 11 reactions and 8 genes.
The model file names no subsystems; reactions are grouped by the subsystem or pathway that their identifiers have in BiGG, VMH, KEGG or MetaCyc, so a group may be only a fragment of its pathway.

reaction | equation | compartment | EC | gene rule | PMID
CoA:apo-[acyl-carrier-protein] pantetheinephosphotransferase | CoA + apo-ACP <=> Adenosine 3-5-bisphosphate + ACP | cytosol | 2.7.8.-, 2.7.8.7 | acpS | -
ATP:pantothenate 4'-phosphotransferase | ATP + PAN <=> ADP + H+ + 4-phosphopantothenate | cytosol | 2.7.1.33 | coaA | -
(R)-4'-Phosphopantothenate:L-cysteine ligase | CTP + L-Cysteine + 4-phosphopantothenate => PPi + CMP + 2 H+ + (R)-4'-Phosphopantothenoyl-L-cysteine | cytosol | 6.3.2.5 | coaBC | -
N-[(R)-4'-Phosphopantothenoyl]-L-cysteine carboxy-lyase | H+ + (R)-4'-Phosphopantothenoyl-L-cysteine => CO2 + Phosphopantetheine | cytosol | 4.1.1.36 | coaBC | -
ATP:pantetheine-4'-phosphate adenylyltransferase | ATP + Phosphopantetheine <=> PPi + Dephospho-CoA | cytosol | 2.7.7.3 | coaD | -
ATP:dephospho-CoA 3'-phosphotransferase | ATP + Dephospho-CoA => ADP + CoA + H+ | cytosol | 2.7.1.24 | coaE | -
(R)-4'-Phosphopantothenate:L-cysteine ligase | ATP + L-Cysteine + 4-phosphopantothenate => PPi + AMP + 2 H+ + (R)-4'-Phosphopantothenoyl-L-cysteine | cytosol | 6.3.2.5, 6.3.2.51 | coaBC | -
(R)-Pantoate:NADP+ 2-oxidoreductase | NADP + Pantoate <=> NADPH + H+ + 2-Dehydropantoate | cytosol | 1.1.1.169 | ilvC | -
5,10-Methylenetetrahydrofolate:3-methyl-2-oxobutanoate hydroxymethyltransferase | H2O + 3-Methyl-2-oxobutanoate + 5-10-Methylenetetrahydrofolate <=> Tetrahydrofolate + 2-Dehydropantoate | cytosol | 2.1.2.11 | panB | -
2,3-Dihydroxy-3-methylbutanoate:NADP+ oxidoreductase (isomerizing) | NADPH + H+ + ALCTT <=> NADP + 2,3-Dihydroxy-isovalerate | cytosol | 1.1.1.86 | ilvC | -
2,3-Dihydroxy-3-methylbutanoate hydro-lyase | 2,3-Dihydroxy-isovalerate => H2O + 3-Methyl-2-oxobutanoate | cytosol | 4.2.1.9 | ilvD | -

Genes: coaBC, ilvD, coaE, coaD, acpS, coaA, ilvC, panB

Subsystem: Pantothenate and CoA biosynthesis